Beta-Glucoside Metabolism | Fructooligosaccharides(FOS) and Raffinose Utilization | Sugar utilization in Thermotogales | Sucrose Metabolism in an organism or community that the file does not name
Subsystem of iLca334_548 (Fxe/biomodels), a genome-scale metabolic model of an organism or community that the file does not name. It holds 3 reactions and 1 gene.

reaction | equation | compartment | EC | gene rule | PMID
rxn00222: 1,4-beta-D-Glucan glucohydrolase | H2O + CELB ⇌ 2 D-Glucose | cytoplasm | 3.2.1.21, 3.2.1.74 | peg459 | -
rxn09978: beta-glucosidase (methyl-alpha-D-glucoside) | H2O + alpha-Methyl-D-glucoside ⇌ D-Glucose + Methanol | cytoplasm | 3.2.1.21 | peg459 | -
rxn09979: beta-glucosidase | H2O + beta-Methylglucoside ⇌ D-Glucose + Methanol | cytoplasm | 3.2.1.21 | peg459 | -